Odoribacter_splanchnicus_1651_6_DSM_20712 (TobyL98/RP2_gutFBA): Lipopolysaccharide biosynthesis
Organism: Odoribacter splanchnicus
30 reactions and 17 genes.

reaction | equation | compartment | EC | gene rule | PMID
3-deoxy-D-manno-octulosonic-acid 8-phosphate synthease, reversible | H2O + D-Arabinose 5-phosphate + Phosphoenolpyruvate <-> phosphate + 3-Deoxy-D-manno-octulosonate 8-phosphate | cytosol | - | 709991.5.peg.259 | -
3-deoxy-manno-octulosonate-8-phosphatase | H2O + 3-Deoxy-D-manno-octulosonate 8-phosphate -> phosphate + 3-Deoxy-D-manno-2-octulosonate | cytosol | 3.1.3.45 | 709991.5.peg.716 | -
3-deoxy-manno-octulosonate cytidylyltransferase | CTP + 3-Deoxy-D-manno-2-octulosonate -> Diphosphate + CMP-3-deoxy-D-manno-octulosonate | cytosol | 2.7.7.38 | 709991.5.peg.2687 | -
3-deoxy-D-manno-octulosonic acid transferase | CMP-3-deoxy-D-manno-octulosonate + KDO-lipid IV(A) <-> H+ + CMP + KDO(2)-lipid IV(A) | cytosol | - | - | -
Endotoxin Synthesis (lauroyl transferase) | Dodecanoyl-ACP (n-C12:0ACP) + KDO(2)-lipid IV(A) -> acyl carrier protein + KDO(2)-lipid IV(A) with laurate | cytosol | 2.3.1.241 | 709991.5.peg.3716 | -
Endotoxin Synthesis (myristoyl transferase) | Myristoyl-ACP (n-C14:0ACP) + KDO(2)-lipid IV(A) with laurate -> acyl carrier protein + KDO(2)-lipid (A) | cytosol | 2.3.1.243 | - | -
heptosyltransferase I (LPS core synthesis) | ADP-L-glycero-D-manno-heptose + KDO(2)-lipid (A) -> H+ + ADP + heptosyl-kdo2-lipidA | cytosol | 2.4 | - | -
heptosyltransferase II (LPS core synthesis) | ADP-L-glycero-D-manno-heptose + heptosyl-kdo2-lipidA -> H+ + ADP + heptosyl-heptosyl-kdo2-lipidA | cytosol | 2 | 709991.5.peg.3795 or 709991.5.peg.3336 | -
LPS heptose kinase I (LPS core synthesis) | ATP + heptosyl-heptosyl-kdo2-lipidA -> H+ + ADP + phospho-heptosyl-heptosyl-kdo2-lipidA | cytosol | - | - | -
heptosyltransferase III (LPS core synthesis) | ADP-L-glycero-D-manno-heptose + phospho-heptosyl-heptosyl-kdo2-lipidA -> H+ + ADP + heptosyl-phospho-heptosyl-heptosyl-kdo2-lipidA | cytosol | - | - | -
LPS heptose kinase II (LPS core synthesis) | ATP + heptosyl-phospho-heptosyl-heptosyl-kdo2-lipidA -> H+ + ADP + phospho-heptosyl-phospho-heptosyl-heptosyl-kdo2-lipidA | cytosol | - | - | -
3-deoxy-D-manno-octulosonic acid transferase III (LPS core biosynthesis) | CMP-3-deoxy-D-manno-octulosonate + phospho-heptosyl-phospho-heptosyl-heptosyl-kdo2-lipidA -> H+ + CMP + kdo-phospho-heptosyl-phospho-heptosyl-heptosyl-kdo2-lipidA | cytosol | - | - | -
rhamnosyltransferase I (LPS core biosynthesis) | kdo-phospho-heptosyl-phospho-heptosyl-heptosyl-kdo2-lipidA + dTDP-L-rhamnose -> H+ + dTDP + inner core oligosaccharide lipid A (E coli) | cytosol | - | - | -
glucosyltransferase I (LPS core synthesis) | UDPglucose + inner core oligosaccharide lipid A (E coli) -> H+ + UDP + glucosyl-inner core oligosaccharide lipid A | cytosol | - | - | -
galactosyltransferase I (LPS core synthesis) | glucosyl-inner core oligosaccharide lipid A + UDPglucose -> H+ + UDP + galactosyl-glucosyl-inner core oligosaccharide lipid A | cytosol | - | - | -
glucosyltransferase II (LPS core synthesis) | UDPglucose + galactosyl-glucosyl-inner core oligosaccharide lipid A -> H+ + UDP + glucosyl-galactosyl-glucosyl-inner core oligosaccharide lipid A | cytosol | - | - | -
glucosyltransferase III (LPS core synthesis) | UDPglucose + glucosyl-galactosyl-glucosyl-inner core oligosaccharide lipid A -> H+ + UDP + glucosyl-glucosyl-galactosyl-glucosyl-inner core oligosaccharide lipid A | cytosol | - | - | -
heptosyltransferase IV (LPS core synthesis) | ADP-L-glycero-D-manno-heptose + glucosyl-glucosyl-galactosyl-glucosyl-inner core oligosaccharide lipid A -> H+ + ADP + core oligosaccharide lipid A | cytosol | 2.4.1.56 | - | -
3-deoxy-D-manno-octulosonic acid transferase | CMP-3-deoxy-D-manno-octulosonate + 2,3,23-Tetrakis(beta-hydroxymyristoyl)-D-glucosaminyl-1,6-beta-D-glucosamine 1,4-bisphosphate -> H+ + KDO-lipid IV(A) + CMP | cytosol | 2.4.99.12 | - | -
sedoheptulose 7-phosphate isomerase (reversible) | Sedoheptulose 7-phosphate <-> D-Glycero-D-manno-heptose 7-phosphate | cytosol | - | 709991.5.peg.2424 | -
D-glycero-D-manno-heptose 7-phosphate kinase | ATP + D-Glycero-D-manno-heptose 7-phosphate -> H+ + ADP + D-Glycero-D-manno-heptose 1,7-bisphosphate | cytosol | - | 709991.5.peg.2917 or 709991.5.peg.2217 | -
D-glycero-D-manno-heptose 1,7-bisphosphate phosphatase | H2O + D-Glycero-D-manno-heptose 1,7-bisphosphate -> phosphate + D-Glycero-D-manno-heptose 1-phosphate | cytosol | - | 709991.5.peg.670 | -
D-glycero-D-manno-hepose 1-phosphate adenyltransferase | H+ + ATP + D-Glycero-D-manno-heptose 1-phosphate -> Diphosphate + ADP-D-glycero-D-manno-heptose | cytosol | 2.7.7.70 | 709991.5.peg.2917 or 709991.5.peg.2217 | -
ADP-D-glycero-D-manno-heptose epimerase | ADP-D-glycero-D-manno-heptose -> ADP-L-glycero-D-manno-heptose | cytosol | 5.1.3.20 | - | -
dTDP-4-dehydrorhamnose reductase, reversible | H+ + NADPH + dTDP-4-dehydro-6-deoxy-L-mannose(2-) <-> NADP+ + dTDP-L-rhamnose | cytosol | - | 709991.5.peg.972 or 709991.5.peg.3210 | -
UDP-3-O-acetylglucosamine deacetylase | H2O + UDP-3-O-(3-hydroxytetradecanoyl)-N-acetylglucosamine -> acetate + UDP-3-O-(3-hydroxytetradecanoyl)-D-glucosamine | cytosol | 3.5.1.108 | - | -
UDP-3-O-(3-hydroxymyristoyl)glucosamine acyltransferase | (R)-3-Hydroxytetradecanoyl-[acyl-carrier protein] + UDP-3-O-(3-hydroxytetradecanoyl)-D-glucosamine -> H+ + acyl carrier protein + UDP-2,3-bis(3-hydroxytetradecanoyl)glucosamine | cytosol | 2.3.1.191 | 709991.5.peg.2030 or 709991.5.peg.3220 | -
Lipid A disaccaride synthase | 2,3-Bis(3-hydroxytetradecanoyl)-beta-D-glucosaminyl 1-phosphate + UDP-2,3-bis(3-hydroxytetradecanoyl)glucosamine -> H+ + UDP + Lipid A Disaccharide | cytosol | 2.4.1.182 | 709991.5.peg.2877 or 709991.5.peg.328 | -
Tetraacyldisaccharide 4kinase | ATP + Lipid A Disaccharide -> H+ + ADP + 2,3,23-Tetrakis(beta-hydroxymyristoyl)-D-glucosaminyl-1,6-beta-D-glucosamine 1,4-bisphosphate | cytosol | 2.7.1.130 | 709991.5.peg.3305 | -
UDP-sugar hydrolase | H2O + UDP-2,3-bis(3-hydroxytetradecanoyl)glucosamine -> 2 H+ + UMP + 2,3-Bis(3-hydroxytetradecanoyl)-beta-D-glucosaminyl 1-phosphate | cytosol | 3.6.1.54 | - | -

Genes: 709991.5.peg.3716, 709991.5.peg.2917, 709991.5.peg.2217, 709991.5.peg.670, 709991.5.peg.3795, 709991.5.peg.3336, 709991.5.peg.2687, 709991.5.peg.716, 709991.5.peg.259, 709991.5.peg.2877, 709991.5.peg.328, 709991.5.peg.2424, 709991.5.peg.972, 709991.5.peg.3210, 709991.5.peg.3305, 709991.5.peg.2030, 709991.5.peg.3220